Generated by homology with MetaCyc database (JunGeng/Microbiota-D3): L-pyrrolysine biosynthesis
Organism: Eubacterium limosum
3 reactions and 3 genes.

- L-lysine -> (3R)-3-methyl-D-ornithine in the system. (2R,3R)-3-methylornithine synthase (EC 5.4.99.58), encoded by pylB [WP_038352113.1]. PMID 21455182, 22095926.
- ATP + (3R)-3-methyl-D-ornithine + L-lysine -> ADP + (2R,3R)-3-methylornithinyl-N6-lysine + H+ + phosphate in the system. (2R,3R)-3-methylornithyl-N6-lysine synthase, encoded by pylC [WP_038352112.1]. PMID 21550296, 21455182, 21525873.
- (2R,3R)-3-methylornithinyl-N6-lysine + NAD+ -> ammonium + L-pyrrolysine + NADH + 2 H+ in the system. pyrrolysine synthase, encoded by pylD [WP_038352111.1].